Glutathione metabolism in Crinalium epipsammum PCC 9333
Subsystem of KBase model GCF_000317495.1, a genome-scale metabolic model of Crinalium epipsammum PCC 9333. It holds 4 reactions and 8 genes.
The model file names no subsystems; reactions are grouped by the subsystem or pathway that their identifiers have in BiGG, VMH, KEGG or MetaCyc, so a group may be only a fragment of its pathway.

reaction | equation | compartment | EC | gene rule | PMID
rxn00351_c0: gamma-L-Glutamyl-L-cysteine:glycine ligase (ADP-forming) | ATP + Glycine + gamma-Glutamylcysteine -> ADP + Phosphate + GSH + H+ | cytosol | 6.3.2.3 | CRI9333_RS12535 | -
rxn00350_c0: glutathione gamma-glutamylaminopeptidase | H2O + GSH <-> L-Glutamate + Cys-Gly | cytosol | 2.3.2.2, 3.4.19.13 | CRI9333_RS04715 and CRI9333_RS01180 and CRI9333_RS00685 | -
rxn00650_c0: L-cysteinylglycine dipeptidase | H2O + Cys-Gly <-> Glycine + L-Cysteine | cytosol | 3.4.11.1, 3.4.11.2, 3.4.11.23 | CRI9333_RS16065 or CRI9333_RS20140 or CRI9333_RS06100 or CRI9333_RS06100 | -
rxn00086_c0: glutathione:NADP+ oxidoreductase | NADP + 2 GSH <-> NADPH + H+ + Oxidized glutathione | cytosol | 1.6.4.2, 1.8.1.7 | CRI9333_RS22415 | -